Degradation of aromatic compounds - Caulobacter flavus
KEGG pathway cfh01220
Organism: Caulobacter flavus (Prokaryotes > Bacteria > Alphaproteobacteria > Caulobacter)
The steps and any description are KEGG's general ones. This genome's genes are matched to them by orthology.
Class: Pathway map

Reactions:
- 2-Hydroxy-2,4-pentadienoate => 4-Hydroxy-2-oxopentanoate. 2-Hydroxy-2,4-pentadienoate + H2O <=> 4-Hydroxy-2-oxopentanoate (R02601, EC 4.2.1.80). Catalysed by 2-keto-4-pentenoate hydratase: C1707_22555.
- trans-Cinnamate => cis-3-(3-Carboxyethenyl)-3,5-cyclohexadiene-1,2-diol. trans-Cinnamate + Oxygen + NADH + H+ <=> cis-3-(3-Carboxyethenyl)-3,5-cyclohexadiene-1,2-diol + NAD+ (R06783, EC 1.14.12.19). Catalysed by 3-phenylpropionate/trans-cinnamate dioxygenase ferredoxin reductase component: C1707_07985, C1707_18710.
- Naphthalene => cis-1,2-Dihydronaphthalene-1,2-diol. Naphthalene + Oxygen + NADH + H+ <=> cis-1,2-Dihydronaphthalene-1,2-diol + NAD+ (R02968, EC 1.14.12.12). Catalysed by naphthalene 1,2-dioxygenase ferredoxin component: C1707_18695.
- 2-Hydroxycyclohexane-1-carbonyl-CoA => 2-Oxocyclohexane-1-carbonyl-CoA. 2-Hydroxycyclohexane-1-carbonyl-CoA + NAD+ <=> 2-Oxocyclohexane-1-carbonyl-CoA + NADH + H+ (R05582, EC 1.1.1.-). Catalysed by 2-hydroxycyclohexanecarboxyl-CoA dehydrogenase: C1707_19770.
- Phenol => 4-Hydroxybenzoate. 4-Hydroxybenzoate <=> Phenol + CO2 (R01238, EC 4.1.1.61). Catalysed by flavin prenyltransferase: C1707_00560.
- epsilon-Caprolactone => 6-Hydroxyhexanoic acid. epsilon-Caprolactone + H2O <=> 6-Hydroxyhexanoic acid (R03751, EC 3.1.1.17). Catalysed by gluconolactonase: C1707_14450, C1707_23890.
- Phenylpropanoate => cis-3-(Carboxy-ethyl)-3,5-cyclo-hexadiene-1,2-diol. Phenylpropanoate + Oxygen + NADH + H+ <=> cis-3-(Carboxy-ethyl)-3,5-cyclo-hexadiene-1,2-diol + NAD+ (R06782, EC 1.14.12.19). Catalysed by 3-phenylpropionate/trans-cinnamate dioxygenase ferredoxin reductase component: C1707_07985, C1707_18710.
- 1-Methylnaphthalene => cis-1,2-Dihydroxy-1,2-dihydro-8-methylnaphthalene. 1-Methylnaphthalene + Oxygen + NADH + H+ <=> cis-1,2-Dihydroxy-1,2-dihydro-8-methylnaphthalene + NAD+ (R06909, EC 1.14.12.12). Catalysed by naphthalene 1,2-dioxygenase ferredoxin component: C1707_18695.
- 1-Hydroxymethylnaphthalene => 1-Naphthaldehyde. 1-Hydroxymethylnaphthalene + NAD+ <=> 1-Naphthaldehyde + NADH + H+ (R06917, EC 1.1.1.1). Catalysed by S-(hydroxymethyl)glutathione dehydrogenase / alcohol dehydrogenase: C1707_00785, C1707_11505.
- (2-Naphthyl)methanol => 2-Naphthaldehyde. (2-Naphthyl)methanol + NAD+ <=> 2-Naphthaldehyde + NADH + H+ (R06927, EC 1.1.1.1). Catalysed by S-(hydroxymethyl)glutathione dehydrogenase / alcohol dehydrogenase: C1707_00785, C1707_11505.
- Nitrobenzene => Catechol. Nitrobenzene + Oxygen + NADH + H+ <=> Catechol + Nitrite + NAD+ (R07706, EC 1.14.12.23). Catalysed by naphthalene 1,2-dioxygenase ferredoxin component: C1707_18695.
- 2,4-Dinitrotoluene => 4-Methyl-5-nitrocatechol. 2,4-Dinitrotoluene + NADH + Oxygen + H+ <=> 4-Methyl-5-nitrocatechol + NAD+ + Nitrite (R09233, EC 1.14.12.24). Catalysed by naphthalene 1,2-dioxygenase ferredoxin component: C1707_18695.
